Glyoxylate and dicarboxylate metabolism in [Firmicutes] bacterium CAG:536 (metagenomic species pangenome msp_0938)
Subsystem of Gut microbiome atlas model msp_0938, a genome-scale metabolic model of [Firmicutes] bacterium CAG:536 (metagenomic species pangenome msp_0938). It holds 4 reactions.
The model file names no subsystems; reactions are grouped by the subsystem or pathway that their identifiers have in BiGG, VMH, KEGG or MetaCyc, so a group may be only a fragment of its pathway.

1. 2-Phosphoglycolate phosphohydrolase (rxn00980), EC 3.1.3.18
   H2O + 2-Phosphoglycolate => Phosphate + H+ + Glycolate  (cytosol)

2. (S)-2-Hydroxy-acid:oxygen 2-oxidoreductase (rxn00333), EC 1.1.3.15
   O2 + Glycolate => H2O2 + Glyoxalate  (cytosol)

3. Glycol:NAD+ oxidoreductase (rxn01305), EC 1.1.1.77
   NAD + 1,2-Ethanediol <=> NADH + H+ + Glycolaldehyde  (cytosol)

4. L-Glutamate:ferredoxin oxidoreductase (transaminating) (rxn12822), EC 1.4.7.1
   2-Oxoglutarate + L-Glutamine + 2 H+ + 2 Reducedferredoxin => 2 L-Glutamate + 2 Oxidizedferredoxin  (cytosol)